Organism: Bos taurus
Category: Metabolic
Propagated by homology from PW025962

## Summary
A triglyceride (TG, triacylglycerol, TAG, or triacylglyceride) is an ester derived from glycerol and three fatty acids. Triglycerides are the main constituents of body fat in humans and other animals, as well as vegetable fat. They are also present in the blood to enable the bidirectional transference of adipose fat and blood glucose from the liver, and are a major component of human skin oils. (Wikipedia) De novo biosynthesis of triglycerides is also known as the phosphatidic acid pathway, and it is mainly associated with the liver and adipose tissue. All membrane-localized enzymes are coloured dark green in the image. First, dihydroxyacetone phosphate (or glycerone phosphate) from glycolysis is used by the cytosolic enzyme glycerol-3-phosphate dehydrogenase [NAD(+)] to synthesize sn-glycerol 3-phosphate. Second, the mitochondrial outer membrane enzyme glycerol-3-phosphate acyltransferase esterifies an acyl-group to the sn-1 position of sn-glycerol 3-phosphate to form 1-acyl-sn-glycerol 3-phosphate (lysophosphatidic acid or LPA). The next three steps are localized to the endoplasmic reticulum membrane. The enzyme 1-acyl-sn-glycerol-3-phosphate acyltransferase converts LPA into phosphatidic acid (1,2-diacyl-sn-glycerol 3-phosphate) by esterifying an acyl-group to the sn-2 position of the glycerol backbone. Next, magnesium-dependent phosphatidate phosphatase catalyzes the conversion of phosphatidic acid into diacylglycerol. Last, the enzyme diacylglycerol O-acyltransferase synthesizes triacylglycerol from diacylglycerol and a fatty acyl-CoA.

## Reactions among these elements
1. Dihydroxyacetone phosphate + NADH => Glycerol 3-phosphate + NAD; catalyst: Glycerol-3-phosphate dehydrogenase [NAD(+)], cytoplasmic (GPD1)
2. Docosadienoyl-CoA + Glycerol 3-phosphate => Coenzyme A + LysoPA(22:2(13Z,16Z)/0:0); catalyst: Glycerol-3-phosphate acyltransferase (GNPAT)
3. LysoPA(22:2(13Z,16Z)/0:0) + Meadoyl-CoA => Coenzyme A + PA(22:2(13Z,16Z)/20:3(5Z,8Z,11Z)); catalyst: 1-Acyl-sn-glycerol-3-phosphate acyltransferase
4. PA(22:2(13Z,16Z)/20:3(5Z,8Z,11Z)) + Water => DG(22:2(13Z,16Z)/20:3(5Z,8Z,11Z)/0:0) + Phosphate; catalyst: Phosphatidate phosphatase
5. DG(22:2(13Z,16Z)/20:3(5Z,8Z,11Z)/0:0) + α-Linolenoyl-CoA => TG(22:2(13Z,16Z)/20:3(5Z,8Z,11Z)/18:3(9Z,12Z,15Z)) + Coenzyme A; catalyst: Diacylglycerol O-acyltransferase

## Proteins
Glycerol-3-phosphate dehydrogenase [NAD(+)], cytoplasmic (GPD1, Q5EA88)

## Metabolites
Coenzyme A; DG(22:2(13Z,16Z)/20:3(5Z,8Z,11Z)/0:0); Dihydroxyacetone phosphate; Docosadienoyl-CoA; Glycerol 3-phosphate; Hydrogen Ion; LysoPA(22:2(13Z,16Z)/0:0); Meadoyl-CoA; NAD; NADH; PA(22:2(13Z,16Z)/20:3(5Z,8Z,11Z)); Phosphate; TG(22:2(13Z,16Z)/20:3(5Z,8Z,11Z)/18:3(9Z,12Z,15Z)); Water; α-Linolenoyl-CoA

Pathway: De Novo Triacylglycerol Biosynthesis TG(22:2(13Z,16Z)/20:3(5Z,8Z,11Z)/18:3(9Z,12Z,15Z)) (PW159010)